Exchange and demand reactions in Brevibacterium senegalense
Subsystem of 1033736.3 (emmamglass/ProbioticsAndWomensHealth), a genome-scale metabolic model of Brevibacterium senegalense. It holds 46 reactions.

Boundary reactions, extracellular, both ways: Pyridoxol; Cl-; Adenosine; Nitrate; L-Tyrosine; Phosphate; L-Leucine; L-Cysteine; Na+; Ca2+; Choline; L-Phenylalanine; Deoxycytidine; Mn2+; L-Proline; L-Valine; Fe2+; Riboflavin; L-Tryptophan; Nicotinamide; Mg; L-Methionine; K+; BIOT; PAN; Folate; Co2+; Nitrite; Thiamin; H+; H2O; L-Alanine; L-Arginine; L-Asparagine; L-Aspartate; L-Glutamine; L-Glutamate; Glycine; L-Histidine; L-Isoleucine; L-Lysine; L-Serine; L-Threonine; D-Glucose; Fe(III)dicitrate.

Boundary reactions, cytosol, leaves the system: Biomass.